One subsystem of filtered-Reactions.tbl (DriesClose/Validation-PaRMMoSaHN), a genome-scale metabolic model of an organism or community that the file does not name: 7 reactions and 7 genes.

1. ATP:L-aspartate 4-phosphotransferase, EC 2.7.2.4
   ATP + L-Aspartate <=> ADP + 4-Phospho-L-aspartate  (cytosol)
   Genes: KMAKEL_11755

2. L-Aspartate-4-semialdehyde:NADP+ oxidoreductase (phosphorylating), EC 1.2.1.11
   Phosphate + NADP + L-Aspartate4-semialdehyde <=> H+ + NADPH + 4-Phospho-L-aspartate  (cytosol)
   Genes: KMAKEL_01320

3. L-Aspartate-4-semialdehyde hydro-lyase (adding pyruvate and cyclizing), EC 4.3.3.7, 4.2.1.52
   Pyruvate + L-Aspartate4-semialdehyde => H+ + H2O + (2S,4S)-4-Hydroxy-2,3,4,5-tetrahydrodipicolinate  (cytosol)
   Genes: KMAKEL_11685

4. 2,3,4,5-Tetrahydrodipicolinate:NAD+ oxidoreductase, EC 1.17.1.8, 1.3.1.26
   H+ + NADH + (2S,4S)-4-Hydroxy-2,3,4,5-tetrahydrodipicolinate => H2O + NAD + tetrahydrodipicolinate  (cytosol)
   Genes: KMAKEL_11690

5. 2,3,4,5-Tetrahydrodipicolinate:NADP+ oxidoreductase, EC 1.17.1.8, 1.3.1.26
   H+ + NADPH + (2S,4S)-4-Hydroxy-2,3,4,5-tetrahydrodipicolinate => H2O + NADP + tetrahydrodipicolinate  (cytosol)
   Genes: KMAKEL_11690

6. LL-2,6-Diaminoheptanedioate 2-epimerase, EC 5.1.1.7
   LL-2,6-Diaminopimelate <=> meso-2,6-Diaminopimelate  (cytosol)
   Genes: KMAKEL_05115 or KMAKEL_12710

7. LL-2,6-diaminoheptanedioate:2-oxoglutarate aminotransferase, EC 2.6.1.83
   2-Oxoglutarate + LL-2,6-Diaminopimelate => H+ + H2O + L-Glutamate + tetrahydrodipicolinate  (cytosol)
   Genes: KMAKEL_01095

Genes: KMAKEL_11755, KMAKEL_01320, KMAKEL_11685, KMAKEL_05115, KMAKEL_12710, KMAKEL_11690, KMAKEL_01095

Subsystem: L-lysine biosynthesis VI